C5-Branched dibasic acid metabolism in Marinobacter aquaeolei (strain ATCC 700491 / DSM 11845 / VT8)
Subsystem of Path2Models BMID000000141538, a genome-scale metabolic model of Marinobacter aquaeolei (strain ATCC 700491 / DSM 11845 / VT8). It holds 5 reactions and 15 genes.
The model assigns no subsystems; reactions are grouped by the KEGG pathway of their KEGG reaction, so a group may be only a fragment of its pathway. Arrows are two-way because the pipeline did not curate directions.

1. R03898, EC 4.2.1.35
   H2O + citraconate(2-) <-> D-erythro-3-methylmalate(2-)  (intracellular)
   Genes: Maqu_1564 or Maqu_1565

2. (2R,3S)-3-methylmalate:NAD+ oxidoreductase, EC 1.1.1.85, 1.1.1.n5
   NADH(2-) + CO(2) + 2-oxobutanoate <-> D-erythro-3-methylmalate(2-) + NAD(+)  (intracellular)
   Genes: Maqu_1563

3. (R)-2-Methylmalate hydro-lyase, EC 4.2.1.35
   H2O + citraconate(2-) <-> D-citramalate(2-)  (intracellular)
   Genes: Maqu_1564 or Maqu_1565

4. pyruvate:pyruvate acetaldehydetransferase (decarboxylating), EC 2.2.1.6, 4.1.3.18
   H(+) + 2 pyruvate <-> CO(2) + 2-acetyllactate  (intracellular)
   Genes: Maqu_0882 or Maqu_0883 or Maqu_2114 or Maqu_2115 or Maqu_2345 or Maqu_3397 or MetaCyc_GHYZ_3459_MONOMER or MetaCyc_GHYZ_896_MONOMER or MetaCyc_GHYZ_897_MONOMER or MetaCyc_GHYZ_2162_MONOMER

5. Itaconate:CoA ligase (ADP-forming), EC 6.2.1.5
   CoA + itaconate(2-) + ATP <-> itaconyl-CoA(5-) + ADP + phosphate  (intracellular)
   Genes: Maqu_1157 or Maqu_1158